Chlorocyclohexane and chlorobenzene degradation in Arthrobacter luteolus
Subsystem of 98672.5 (emmamglass/ProbioticsAndWomensHealth), a genome-scale metabolic model of Arthrobacter luteolus. It holds 11 reactions and 5 genes.
The model file names no subsystems; reactions are grouped by the subsystem or pathway that their identifiers have in BiGG, VMH, KEGG or MetaCyc, so a group may be only a fragment of its pathway.
Gene identifiers with a prefix, such as acry:AC20117_04815, appear to be sequence matches in KEGG and can belong to other species.

reaction | equation | compartment | EC | gene rule | PMID
rxn03706 | 4-Chlorocatechol + O2 -> 5-Chloro-2-hydroxymuconic semialdehyde + H+ | cytosol | 1.13.11.2 | acry:AC20117_04815 or aau:AAur_2454 | -
4-carboxymethylenebut-2-en-4-olide lactonohydrolase | trans-4-Carboxymethylenebut-2-en-4-olide + H2O <-> Maleylacetate + H+ | cytosol | 3.1.1.45 | llu:AKJ09_01258 | -
4-Carboxymethylenebut-2-en-4-olide lactonohydrolase | 4-Carboxymethylenebut-2-en-4-olide + H2O <-> H+ + Maleylacetate | cytosol | 3.1.1.45 | llu:AKJ09_01258 | -
4-carboxymethylenebut-2-en-4-olide lactonohydrolase | 2,5-Dichloro-carboxymethylenebut-2-en-4-olide + H2O -> 2,5-Dichloro-4-oxohex-2-enedioate + H+ | cytosol | 3.1.1.45 | llu:AKJ09_01258 | -
2,3,5-trichlorodienelactone lactonohydrolase | 2,3,5-Trichlorodienelactone + H2O -> 2,3,5-Trichloromaleylacetate + H+ | cytosol | 3.1.1.45 | llu:AKJ09_01258 | -
Protoanemonin lactonohydrolase | Protoanemonin + H2O <-> cis-Acetylacrylate + H+ | cytosol | 3.1.1.45 | llu:AKJ09_01258 | -
Chloroacetic acid halidohydrolase | Chloroacetic acid + H2O <-> H+ + Cl- + Glycolate | cytosol | 3.8.1.2, 3.8.1.3 | mff:MFFC18_14860 | -
LINB2-RXN | 2,4,5-Trichloro-2,5-cyclohexadiene-1-ol + H2O <-> 2,5-Dichloro-2,5-cyclohexadiene-1,4-diol + H+ + Cl- | cytosol | 3.8.1.5 | dia:Dtpsy_1592 | -
1,3,4,6-Tetrachloro-1,4-cyclohexadiene chlorohydrolase | 1,3,4,6-Tetrachloro-1,4-cyclohexadiene + H2O <-> H+ + Cl- + 2,4,5-Trichloro-2,5-cyclohexadiene-1-ol | cytosol | 3.8.1.5 | dia:Dtpsy_1592 | -
beta-hexachlorocyclohexane halidohydrolase | beta-BHC + H2O <-> beta-2,3,4,5,6-Pentachlorocyclohexanol + H+ + Cl- | cytosol | 3.8.1.5 | dia:Dtpsy_1592 | -
beta-2,3,4,5,6-Pentachlorocyclohexanol halidohydrolase | H2O + beta-2,3,4,5,6-Pentachlorocyclohexanol <-> beta-2,3,5,6-Tetrachloro-1,4-cyclohexanediol + H+ + Cl- | cytosol | 3.8.1.5 | dia:Dtpsy_1592 | -